A KEGG organism pathway
Organism: Alienimonas californiensis (Prokaryotes > Bacteria > Planctomycetota > Alienimonas) (part 3 of 6)
The steps and any description are KEGG's general ones. This genome's genes are matched to them by orthology.

## Reaction sequence 39
5) N-(5'-Phospho-D-1'-ribulosylformimino)-5-amino-1-(5''-phospho-D-ribosyl)-4-imidazolecarboxamide <=> D-erythro-1-(Imidazol-4-yl)glycerol 3-phosphate. N-(5'-Phospho-D-1'-ribulosylformimino)-5-amino-1-(5''-phospho-D-ribosyl)-4-imidazolecarboxamide + L-Glutamine <=> D-erythro-1-(Imidazol-4-yl)glycerol 3-phosphate + 1-(5'-Phosphoribosyl)-5-amino-4-imidazolecarboxamide + L-Glutamate (R04558, EC 4.3.2.10). Catalysed by imidazole glycerol-phosphate synthase subunit HisF: hisF (CA12_43560); imidazole glycerol-phosphate synthase subunit HisH: hisH1 (CA12_34020).
6) D-erythro-1-(Imidazol-4-yl)glycerol 3-phosphate <=> 3-(Imidazol-4-yl)-2-oxopropyl phosphate. D-erythro-1-(Imidazol-4-yl)glycerol 3-phosphate <=> 3-(Imidazol-4-yl)-2-oxopropyl phosphate + H2O (R03457, EC 4.2.1.19). Catalysed by imidazoleglycerol-phosphate dehydratase: hisB (CA12_38310).
7) 3-(Imidazol-4-yl)-2-oxopropyl phosphate <=> L-Histidinol phosphate. L-Histidinol phosphate + 2-Oxoglutarate <=> 3-(Imidazol-4-yl)-2-oxopropyl phosphate + L-Glutamate (R03243, EC 2.6.1.9). Catalysed by histidinol-phosphate aminotransferase: hisC (CA12_38300).
8) L-Histidinol phosphate <=> L-Histidinol. L-Histidinol phosphate + H2O <=> L-Histidinol + Orthophosphate (R03013, EC 3.1.3.15). Catalysed by histidinol-phosphatase: hisN (CA12_33740).
9) L-Histidinol <=> L-Histidinal. L-Histidinol + NAD+ <=> L-Histidinal + NADH + H+ (R03012, EC 1.1.1.23). Catalysed by histidinol dehydrogenase: hisD (CA12_40060).
10) L-Histidinal <=> L-Histidine. L-Histidinal + H2O + NAD+ <=> L-Histidine + NADH + H+ (R01163, EC 1.1.1.23). Catalysed by histidinol dehydrogenase: hisD.

## Reaction sequence 40 (genes listed for only part of it)
1) UDP-N-acetyl-alpha-D-glucosamine <=> UDP-3-O-(3-hydroxytetradecanoyl)-N-acetylglucosamine. (3R)-3-Hydroxytetradecanoyl-[acyl-carrier protein] + UDP-N-acetyl-alpha-D-glucosamine <=> Acyl-carrier protein + UDP-3-O-(3-hydroxytetradecanoyl)-N-acetylglucosamine (R04567, EC 2.3.1.129). Catalysed by UDP-N-acetylglucosamine acyltransferase: lpxA (CA12_36190).
2) UDP-3-O-(3-hydroxytetradecanoyl)-N-acetylglucosamine <=> UDP-3-O-(3-hydroxytetradecanoyl)-D-glucosamine. UDP-3-O-(3-hydroxytetradecanoyl)-N-acetylglucosamine + H2O <=> UDP-3-O-(3-hydroxytetradecanoyl)-D-glucosamine + Acetate (R04587, EC 3.5.1.108). Catalysed by UDP-3-O-[3-hydroxymyristoyl] N-acetylglucosamine deacetylase: lpxC (CA12_36200).
3) UDP-3-O-(3-hydroxytetradecanoyl)-D-glucosamine <=> UDP-2,3-bis(3-hydroxytetradecanoyl)glucosamine. UDP-3-O-(3-hydroxytetradecanoyl)-D-glucosamine + (3R)-3-Hydroxytetradecanoyl-[acyl-carrier protein] <=> UDP-2,3-bis(3-hydroxytetradecanoyl)glucosamine + Acyl-carrier protein (R04550, EC 2.3.1.191). Catalysed by UDP-3-O-[3-hydroxymyristoyl] glucosamine N-acyltransferase: lpxD (CA12_36800).
4) UDP-2,3-bis(3-hydroxytetradecanoyl)glucosamine <=> Lipid X. UDP-2,3-bis(3-hydroxytetradecanoyl)glucosamine + H2O <=> UMP + Lipid X (R04549, EC 3.6.1.54). Catalysed by UDP-2,3-diacylglucosamine hydrolase: CA12_36790.
5) UDP-2,3-bis(3-hydroxytetradecanoyl)glucosamine + Lipid X <=> Lipid A disaccharide. UDP-2,3-bis(3-hydroxytetradecanoyl)glucosamine + Lipid X <=> UDP + Lipid A disaccharide (R04606, EC 2.4.1.182). Catalysed by lipid-A-disaccharide synthase: CA12_13550.
6) Lipid A disaccharide <=> 2,3,2'3'-Tetrakis(3-hydroxytetradecanoyl)-D-glucosaminyl-1,6-beta-D-glucosamine 1,4'-bisphosphate. ATP + Lipid A disaccharide <=> ADP + 2,3,2'3'-Tetrakis(3-hydroxytetradecanoyl)-D-glucosaminyl-1,6-beta-D-glucosamine 1,4'-bisphosphate (R04657, EC 2.7.1.130). Catalysed by tetraacyldisaccharide 4'-kinase: lpxK (CA12_07520).
7) 2,3,2'3'-Tetrakis(3-hydroxytetradecanoyl)-D-glucosaminyl-1,6-beta-D-glucosamine 1,4'-bisphosphate <=> 3-Deoxy-D-manno-octulosonyl-lipid IV(A). 2,3,2'3'-Tetrakis(3-hydroxytetradecanoyl)-D-glucosaminyl-1,6-beta-D-glucosamine 1,4'-bisphosphate + CMP-3-deoxy-D-manno-octulosonate <=> 3-Deoxy-D-manno-octulosonyl-lipid IV(A) + CMP (R04658, EC 2.4.99.12). Catalysed by 3-deoxy-D-manno-octulosonic-acid transferase: waaA (CA12_42150).
8) 3-Deoxy-D-manno-octulosonyl-lipid IV(A) <=> KDO2-lipid IVA. 3-Deoxy-D-manno-octulosonyl-lipid IV(A) + CMP-3-deoxy-D-manno-octulosonate <=> KDO2-lipid IVA + CMP (R05074, EC 2.4.99.13). Catalysed by 3-deoxy-D-manno-octulosonic-acid transferase: waaA.
9) KDO2-lipid IVA <=> Lauroyl-KDO2-lipid IV(A). Dodecanoyl-[acyl-carrier protein] + KDO2-lipid IVA <=> Lauroyl-KDO2-lipid IV(A) + Acyl-carrier protein (R05146, EC 2.3.1.241). Catalysed by Kdo2-lipid IVA lauroyltransferase/acyltransferase: htrB (CA12_39590).
10) Lauroyl-KDO2-lipid IV(A) <=> KDO2-lipid A. Reaction R05075. No gene is listed for this step.

## Reaction sequence 41 (genes listed for only part of it)
1) alpha-D-Glucose <=> alpha-D-Glucose 6-phosphate. ATP + alpha-D-Glucose <=> ADP + alpha-D-Glucose 6-phosphate (R01786, EC 2.7.1.2). Catalysed by glucokinase: nagC (CA12_12410), glcK (CA12_42970).
2) alpha-D-Glucose 6-phosphate <=> D-Fructose 6-phosphate. Reaction R13199 (pgi), as in step 9 of reaction sequence 2.
3) D-Fructose 6-phosphate <=> D-Fructose 1,6-bisphosphate. ATP + D-Fructose 6-phosphate <=> ADP + D-Fructose 1,6-bisphosphate (R00756, EC 2.7.1.11). Catalysed by ATP-dependent phosphofructokinase / diphosphate-dependent phosphofructokinase: pfp (CA12_14770), pfkA_1 (CA12_32540), pfkA_2 (CA12_41240).
4) D-Fructose 1,6-bisphosphate <=> Glycerone phosphate + D-Glyceraldehyde 3-phosphate (R01068, EC 4.1.2.13). Catalysed by fructose-bisphosphate aldolase, class II: fba (CA12_43320).
5) Glycerone phosphate <=> D-Glyceraldehyde 3-phosphate. D-Glyceraldehyde 3-phosphate <=> Glycerone phosphate (R01015, EC 5.3.1.1). Catalysed by triosephosphate isomerase (TIM): CA12_39850.
6) D-Glyceraldehyde 3-phosphate <=> 3-Phospho-D-glyceroyl phosphate. D-Glyceraldehyde 3-phosphate + Orthophosphate + NAD+ <=> 3-Phospho-D-glyceroyl phosphate + NADH + H+ (R01061, EC 1.2.1.12). Catalysed by glyceraldehyde 3-phosphate dehydrogenase (phosphorylating): gapA (CA12_36350).
7) 3-Phospho-D-glyceroyl phosphate <=> 3-Phospho-D-glycerate. Reaction R01512. No gene is listed for this step.
8) 3-Phospho-D-glycerate <=> 2-Phospho-D-glycerate. 2-Phospho-D-glycerate <=> 3-Phospho-D-glycerate (R01518, EC 5.4.2.12). Catalysed by 2,3-bisphosphoglycerate-independent phosphoglycerate mutase: gpmI (CA12_00070).
9) 2-Phospho-D-glycerate <=> Phosphoenolpyruvate. 2-Phospho-D-glycerate <=> Phosphoenolpyruvate + H2O (R00658, EC 4.2.1.11). Catalysed by enolase 1/2/3: eno (CA12_00460).
10) Phosphoenolpyruvate <=> Pyruvate. ATP + Pyruvate <=> ADP + Phosphoenolpyruvate (R00200, EC 2.7.1.40). Catalysed by pyruvate kinase: pyk (CA12_30440).

## Reaction sequence 42 (genes listed for only part of it)
1) GTP <=> 2,5-Diamino-6-(5-phospho-D-ribosylamino)pyrimidin-4(3H)-one. GTP + 4 H2O <=> Formate + 2,5-Diamino-6-(5-phospho-D-ribosylamino)pyrimidin-4(3H)-one + 2 Orthophosphate (R00425, EC 3.5.4.25). Catalysed by 3,4-dihydroxy 2-butanone 4-phosphate synthase / GTP cyclohydrolase II: ribBA (CA12_36510).
2) 2,5-Diamino-6-(5-phospho-D-ribosylamino)pyrimidin-4(3H)-one <=> 5-Amino-6-(5'-phosphoribosylamino)uracil. 2,5-Diamino-6-(5-phospho-D-ribosylamino)pyrimidin-4(3H)-one + H2O <=> 5-Amino-6-(5'-phosphoribosylamino)uracil + Ammonia (R03459, EC 3.5.4.26). Catalysed by diaminohydroxyphosphoribosylaminopyrimidine deaminase / 5-amino-6-(5-phosphoribosylamino)uracil reductase: ribD (CA12_37140).
3) 5-Amino-6-(5'-phosphoribosylamino)uracil <=> 5-Amino-6-(5'-phospho-D-ribitylamino)uracil. 5-Amino-6-(5'-phospho-D-ribitylamino)uracil + NADP+ <=> 5-Amino-6-(5'-phosphoribosylamino)uracil + NADPH + H+ (R03458, EC 1.1.1.193). Catalysed by diaminohydroxyphosphoribosylaminopyrimidine deaminase / 5-amino-6-(5-phosphoribosylamino)uracil reductase: ribD.
4) 5-Amino-6-(5'-phospho-D-ribitylamino)uracil <=> 5-Amino-6-(1-D-ribitylamino)uracil. Reaction R07280. No gene is listed for this step.
5) New starting compound: D-Ribulose 5-phosphate <=> L-3,4-Dihydroxybutan-2-one 4-phosphate. D-Ribulose 5-phosphate <=> L-3,4-Dihydroxybutan-2-one 4-phosphate + Formate (R07281, EC 4.1.99.12). Catalysed by 3,4-dihydroxy 2-butanone 4-phosphate synthase / GTP cyclohydrolase II: ribBA.
6) 5-Amino-6-(1-D-ribitylamino)uracil + L-3,4-Dihydroxybutan-2-one 4-phosphate <=> 6,7-Dimethyl-8-(D-ribityl)lumazine. 5-Amino-6-(1-D-ribitylamino)uracil + L-3,4-Dihydroxybutan-2-one 4-phosphate <=> 6,7-Dimethyl-8-(D-ribityl)lumazine + 2 H2O + Orthophosphate (R04457, EC 2.5.1.78). Catalysed by 6,7-dimethyl-8-ribityllumazine synthase: ribH (CA12_35290).
7) 6,7-Dimethyl-8-(D-ribityl)lumazine <=> Riboflavin. 2 6,7-Dimethyl-8-(D-ribityl)lumazine <=> Riboflavin + 5-Amino-6-(1-D-ribitylamino)uracil (R00066, EC 2.5.1.9). Catalysed by riboflavin synthase: ribE (CA12_07380).
8) Riboflavin <=> FMN. ATP + Riboflavin <=> ADP + FMN (R00549, EC 2.7.1.26). Catalysed by riboflavin kinase / FMN adenylyltransferase: ribF (CA12_21060).
9) FMN <=> FAD. ATP + FMN <=> Diphosphate + FAD (R00161, EC 2.7.7.2). Catalysed by riboflavin kinase / FMN adenylyltransferase: ribF.

## Reaction sequence 43 (genes listed for only part of it)
1) D-Glyceraldehyde 3-phosphate + Pyruvate <=> 1-Deoxy-D-xylulose 5-phosphate. Pyruvate + D-Glyceraldehyde 3-phosphate <=> 1-Deoxy-D-xylulose 5-phosphate + CO2 (R05636, EC 2.2.1.7). Catalysed by 1-deoxy-D-xylulose-5-phosphate synthase: dxs_2 (CA12_41900).
2) 1-Deoxy-D-xylulose 5-phosphate <=> 2-C-Methyl-D-erythritol 4-phosphate. 2-C-Methyl-D-erythritol 4-phosphate + NADP+ <=> 1-Deoxy-D-xylulose 5-phosphate + NADPH + H+ (R05688, EC 1.1.1.267). Catalysed by 1-deoxy-D-xylulose-5-phosphate reductoisomerase: dxr (CA12_24020).
3) 2-C-Methyl-D-erythritol 4-phosphate <=> 4-(Cytidine 5'-diphospho)-2-C-methyl-D-erythritol. 2-C-Methyl-D-erythritol 4-phosphate + CTP <=> 4-(Cytidine 5'-diphospho)-2-C-methyl-D-erythritol + Diphosphate (R05633, EC 2.7.7.60). Catalysed by 2-C-methyl-D-erythritol 4-phosphate cytidylyltransferase: ispD (CA12_29790).
4) 4-(Cytidine 5'-diphospho)-2-C-methyl-D-erythritol <=> 2-Phospho-4-(cytidine 5'-diphospho)-2-C-methyl-D-erythritol. 4-(Cytidine 5'-diphospho)-2-C-methyl-D-erythritol + ATP <=> 2-Phospho-4-(cytidine 5'-diphospho)-2-C-methyl-D-erythritol + ADP (R05634, EC 2.7.1.148). Catalysed by 4-diphosphocytidyl-2-C-methyl-D-erythritol kinase: ispE (CA12_33710).
5) 2-Phospho-4-(cytidine 5'-diphospho)-2-C-methyl-D-erythritol <=> 2-C-Methyl-D-erythritol 2,4-cyclodiphosphate. 2-Phospho-4-(cytidine 5'-diphospho)-2-C-methyl-D-erythritol <=> 2-C-Methyl-D-erythritol 2,4-cyclodiphosphate + CMP (R05637, EC 4.6.1.12). Catalysed by 2-C-methyl-D-erythritol 2,4-cyclodiphosphate synthase: ispF (CA12_43350).
6) 2-C-Methyl-D-erythritol 2,4-cyclodiphosphate <=> 1-Hydroxy-2-methyl-2-butenyl 4-diphosphate. 2-C-Methyl-D-erythritol 2,4-cyclodiphosphate + 2 Reduced ferredoxin <=> 1-Hydroxy-2-methyl-2-butenyl 4-diphosphate + H2O + 2 Oxidized ferredoxin (R08689, EC 1.17.7.1). Catalysed by (E)-4-hydroxy-3-methylbut-2-enyl-diphosphate synthase: ispG (CA12_12320). Alternatively: 1-Hydroxy-2-methyl-2-butenyl 4-diphosphate + H2O + Oxidized flavodoxin <=> 2-C-Methyl-D-erythritol 2,4-cyclodiphosphate + Reduced flavodoxin (R10859, EC 1.17.7.3). Catalysed by (E)-4-hydroxy-3-methylbut-2-enyl-diphosphate synthase: ispG.
7) 1-Hydroxy-2-methyl-2-butenyl 4-diphosphate <=> Isopentenyl diphosphate. 1-Hydroxy-2-methyl-2-butenyl 4-diphosphate + 2 Reduced ferredoxin + 2 H+ <=> Isopentenyl diphosphate + 2 Oxidized ferredoxin + H2O (R05884, EC 1.17.7.4). Catalysed by 4-hydroxy-3-methylbut-2-en-1-yl diphosphate reductase: ispH_1 (CA12_15360), rps1 (CA12_31810), ispH_2 (CA12_35530).
8) Isopentenyl diphosphate <=> Dimethylallyl diphosphate. Reaction R01123. No gene is listed for this step.

## Reaction sequence 44 (genes listed for only part of it)
1) Acetyl-CoA <=> Pyruvate. Reaction R01196 or R10866. No gene is listed for this step.
2) Pyruvate <=> Phosphoenolpyruvate. ATP + Pyruvate + Orthophosphate <=> AMP + Phosphoenolpyruvate + Diphosphate (R00206, EC 2.7.9.1). Catalysed by pyruvate, orthophosphate dikinase: ppdK (CA12_36740).
3) Phosphoenolpyruvate <=> Oxaloacetate. Reaction R00345. No gene is listed for this step.
- Alternative to steps 2-3: Pyruvate <=> Oxaloacetate. ATP + Pyruvate + HCO3- <=> ADP + Orthophosphate + Oxaloacetate (R00344, EC 6.4.1.1). Catalysed by pyruvate carboxylase: cfiB (CA12_30660).
4) Oxaloacetate <=> (S)-Malate. Reaction R00342 (mdh), as in step 10 of reaction sequence 5.
5) (S)-Malate <=> Fumarate. Reaction R01082 (fumC), as in step 9 of reaction sequence 5.
6) Fumarate <=> Succinate. Reaction R02164 (frdA, frdB, CA12_39460), as in step 8 of reaction sequence 5.
7) Succinate <=> Succinyl-CoA. Reaction R00405 (sucD, sucC), as in step 7 of reaction sequence 5.
8) Succinyl-CoA <=> 2-Oxoglutarate. Reaction R01197. No gene is listed for this step.
9) 2-Oxoglutarate <=> Isocitrate. Reaction R00267. No gene is listed for this step.
10) Isocitrate <=> cis-Aconitate. Reaction R01900 (acoA), as in step 2 of reaction sequence 5.
11) cis-Aconitate <=> Citrate. Reaction R01325 (acoA), as in step 2 of reaction sequence 5.
12) Citrate <=> (3S)-Citryl-CoA. Reaction R01322. No gene is listed for this step.
13) (3S)-Citryl-CoA <=> Oxaloacetate + Acetyl-CoA. Reaction R00354. No gene is listed for this step.

## Reaction sequence 45 (genes listed for only part of it)
1) Malonyl-[acyl-carrier protein] <=> Malonyl-[acp] methyl ester. Reaction R09543. No gene is listed for this step.
2) Malonyl-[acp] methyl ester <=> 3-Ketoglutaryl-[acp] methyl ester. Malonyl-[acp] methyl ester + Malonyl-[acyl-carrier protein] <=> 3-Ketoglutaryl-[acp] methyl ester + CO2 + Acyl-carrier protein (R10115, EC 2.3.1.179). Catalysed by 3-oxoacyl-[acyl-carrier-protein] synthase II: fabF_1, fabF_2, fabF_3, fabF_4, fabF_5, fabF_6.
3) 3-Ketoglutaryl-[acp] methyl ester <=> 3-Hydroxyglutaryl-[acp] methyl ester. 3-Ketoglutaryl-[acp] methyl ester + NADPH + H+ <=> 3-Hydroxyglutaryl-[acp] methyl ester + NADP+ (R10116, EC 1.1.1.100). Catalysed by 3-oxoacyl-[acyl-carrier protein] reductase: fabG_3, fabG_6.
4) 3-Hydroxyglutaryl-[acp] methyl ester <=> Enoylglutaryl-[acp] methyl ester. 3-Hydroxyglutaryl-[acp] methyl ester <=> Enoylglutaryl-[acp] methyl ester + H2O (R10117, EC 4.2.1.59). Catalysed by 3-hydroxyacyl-[acyl-carrier-protein] dehydratase: fabZ_1, fabZ_2, fabZ_3, fabZ_4.
5) Enoylglutaryl-[acp] methyl ester <=> Glutaryl-[acp] methyl ester. Enoylglutaryl-[acp] methyl ester + NADPH + H+ <=> Glutaryl-[acp] methyl ester + NADP+ (R10118, EC 1.3.1.10). Catalysed by enoyl-[acyl-carrier protein] reductase I: fabI_1, fabI_2.
6) Glutaryl-[acp] methyl ester <=> 3-Ketopimeloyl-[acp] methyl ester. Glutaryl-[acp] methyl ester + Malonyl-[acyl-carrier protein] <=> 3-Ketopimeloyl-[acp] methyl ester + CO2 + Acyl-carrier protein (R10119, EC 2.3.1.179). Catalysed by 3-oxoacyl-[acyl-carrier-protein] synthase II: fabF_1, fabF_2, fabF_3, fabF_4, fabF_5, fabF_6.
7) 3-Ketopimeloyl-[acp] methyl ester <=> 3-Hydroxypimeloyl-[acp] methyl ester. 3-Ketopimeloyl-[acp] methyl ester + NADPH + H+ <=> 3-Hydroxypimeloyl-[acp] methyl ester + NADP+ (R10120, EC 1.1.1.100). Catalysed by 3-oxoacyl-[acyl-carrier protein] reductase: fabG_3, fabG_6.
8) 3-Hydroxypimeloyl-[acp] methyl ester <=> Enoylpimeloyl-[acp] methyl ester. 3-Hydroxypimeloyl-[acp] methyl ester <=> Enoylpimeloyl-[acp] methyl ester + H2O (R10121, EC 4.2.1.59). Catalysed by 3-hydroxyacyl-[acyl-carrier-protein] dehydratase: fabZ_1, fabZ_2, fabZ_3, fabZ_4.
9) Enoylpimeloyl-[acp] methyl ester <=> Pimeloyl-[acyl-carrier protein] methyl ester. Enoylpimeloyl-[acp] methyl ester + NADPH + H+ <=> Pimeloyl-[acyl-carrier protein] methyl ester + NADP+ (R10122, EC 1.3.1.10). Catalysed by enoyl-[acyl-carrier protein] reductase I: fabI_1, fabI_2.
10) Pimeloyl-[acyl-carrier protein] methyl ester <=> Pimeloyl-[acyl-carrier protein]. Reaction R09725. No gene is listed for this step.

## Reaction sequence 46 (genes listed for only part of it)
1) Oxaloacetate <=> Phosphoenolpyruvate. GTP + Oxaloacetate <=> GDP + Phosphoenolpyruvate + CO2 (R00431, EC 4.1.1.32). Catalysed by phosphoenolpyruvate carboxykinase (GTP): pckG (CA12_16520). Alternatively: ITP + Oxaloacetate <=> IDP + Phosphoenolpyruvate + CO2 (R00726, EC 4.1.1.32). Catalysed by phosphoenolpyruvate carboxykinase (GTP): pckG.
2) Phosphoenolpyruvate <=> 2-Phospho-D-glycerate. Reaction R00658 (eno), as in step 9 of reaction sequence 41.
3) 2-Phospho-D-glycerate <=> 3-Phospho-D-glycerate. Reaction R01518 (gpmI), as in step 8 of reaction sequence 41.
4) 3-Phospho-D-glycerate <=> 3-Phospho-D-glyceroyl phosphate. Reaction R01512. No gene is listed for this step.
5) 3-Phospho-D-glyceroyl phosphate <=> D-Glyceraldehyde 3-phosphate. Reaction R01061 (gapA), as in step 6 of reaction sequence 41.
6) D-Glyceraldehyde 3-phosphate <=> Glycerone phosphate. Reaction R01015 (CA12_39850), as in step 5 of reaction sequence 41.
7) Glycerone phosphate + D-Glyceraldehyde 3-phosphate <=> D-Fructose 1,6-bisphosphate. Reaction R01068 (fba), as in step 4 of reaction sequence 41.
8) D-Fructose 1,6-bisphosphate <=> D-Fructose 6-phosphate. Reaction R00762. No gene is listed for this step.

## Reaction sequence 47 (genes listed for only part of it)
1) L-Aspartate <=> 4-Phospho-L-aspartate. Reaction R00480 (lysC), as in step 1 of reaction sequence 8.
2) 4-Phospho-L-aspartate <=> L-Aspartate 4-semialdehyde. Reaction R02291 (asd), as in step 2 of reaction sequence 8.
3) L-Aspartate 4-semialdehyde <=> L-Homoserine. L-Homoserine + NAD+ <=> L-Aspartate 4-semialdehyde + NADH + H+ (R01773, EC 1.1.1.3). Catalysed by homoserine dehydrogenase: hom (CA12_36060). Alternatively: L-Homoserine + NADP+ <=> L-Aspartate 4-semialdehyde + NADPH + H+ (R01775, EC 1.1.1.3). Catalysed by homoserine dehydrogenase: hom.
4) L-Homoserine <=> O-Succinyl-L-homoserine. Succinyl-CoA + L-Homoserine <=> CoA + O-Succinyl-L-homoserine (R01777, EC 2.3.1.46). Catalysed by homoserine O-acetyltransferase/O-succinyltransferase: metX (CA12_11690).
5) O-Succinyl-L-homoserine <=> L-Cystathionine. O-Succinyl-L-homoserine + L-Cysteine <=> L-Cystathionine + Succinate (R03260, EC 2.5.1.48). Catalysed by cystathionine gamma-synthase: metB (CA12_20980).
6) From the product of step 3: L-Homoserine <=> O-Phospho-L-homoserine. Reaction R01771. No gene is listed for this step.
7) O-Phospho-L-homoserine <=> L-Cystathionine. Reaction R13363. No gene is listed for this step.
8) L-Cystathionine <=> L-Homocysteine. Reaction R01286. No gene is listed for this step.
9) L-Homocysteine <=> L-Methionine. 5-Methyltetrahydrofolate + L-Homocysteine <=> Tetrahydrofolate + L-Methionine (R00946, EC 2.1.1.13). Catalysed by 5-methyltetrahydrofolate--homocysteine methyltransferase: metH (CA12_01440).

## Reaction sequence 48
1) L-Glutamine <=> Carbamoyl phosphate. 2 ATP + L-Glutamine + HCO3- + H2O <=> 2 ADP + Orthophosphate + L-Glutamate + Carbamoyl phosphate (R00575, EC 6.3.5.5). Catalysed by carbamoyl-phosphate synthase large subunit: carB (CA12_25310); carbamoyl-phosphate synthase small subunit: carA (CA12_41370).
2) Carbamoyl phosphate <=> N-Carbamoyl-L-aspartate. Carbamoyl phosphate + L-Aspartate <=> Orthophosphate + N-Carbamoyl-L-aspartate (R01397, EC 2.1.3.2). Catalysed by aspartate carbamoyltransferase catalytic subunit: pyrB (CA12_33610).
3) N-Carbamoyl-L-aspartate <=> (S)-Dihydroorotate. (S)-Dihydroorotate + H2O <=> N-Carbamoyl-L-aspartate (R01993, EC 3.5.2.3). Catalysed by dihydroorotase: pyrC_1 (CA12_29380), pyrC_2 (CA12_33620).
4) (S)-Dihydroorotate <=> Orotate. (S)-Dihydroorotate + NAD+ <=> Orotate + H+ + NADH (R01869, EC 1.3.1.14). Catalysed by dihydroorotate dehydrogenase electron transfer subunit: pyrK (CA12_22560); dihydroorotate dehydrogenase (NAD+) catalytic subunit: pyrD (CA12_13830).
5) Orotate + 5-Phospho-alpha-D-ribose 1-diphosphate <=> Orotidine 5'-phosphate. Orotidine 5'-phosphate + Diphosphate <=> Orotate + 5-Phospho-alpha-D-ribose 1-diphosphate (R01870, EC 2.4.2.10). Catalysed by orotate phosphoribosyltransferase: pyrE (CA12_29280).
6) Orotidine 5'-phosphate <=> UMP. Orotidine 5'-phosphate <=> UMP + CO2 (R00965, EC 4.1.1.23). Catalysed by orotidine-5'-phosphate decarboxylase: CA12_37160.

## Reaction sequence 49 (genes listed for only part of it)
1) Phosphoenolpyruvate + D-Erythrose 4-phosphate <=> 2-Dehydro-3-deoxy-D-arabino-heptonate 7-phosphate. Phosphoenolpyruvate + D-Erythrose 4-phosphate + H2O <=> 2-Dehydro-3-deoxy-D-arabino-heptonate 7-phosphate + Orthophosphate (R01826, EC 2.5.1.54). Catalysed by 3-deoxy-7-phosphoheptulonate synthase: aroF_1 (CA12_20400); 3-deoxy-7-phosphoheptulonate synthase: aroF_2 (CA12_24520).
2) 2-Dehydro-3-deoxy-D-arabino-heptonate 7-phosphate <=> 3-Dehydroquinate. 2-Dehydro-3-deoxy-D-arabino-heptonate 7-phosphate <=> 3-Dehydroquinate + Orthophosphate (R03083, EC 4.2.3.4). Catalysed by 3-dehydroquinate synthase: aroB_1 (CA12_10280), aroB_2 (CA12_20760).
3) 3-Dehydroquinate <=> 3-Dehydroshikimate. Reaction R03084. No gene is listed for this step.
4) 3-Dehydroshikimate <=> Shikimate. Reaction R02413. No gene is listed for this step.
5) Shikimate <=> Shikimate 3-phosphate. ATP + Shikimate <=> ADP + Shikimate 3-phosphate (R02412, EC 2.7.1.71). Catalysed by shikimate kinase: aroK_1 (CA12_20410), aroK_2 (CA12_34040).
6) Shikimate 3-phosphate <=> 5-O-(1-Carboxyvinyl)-3-phosphoshikimate. Phosphoenolpyruvate + Shikimate 3-phosphate <=> Orthophosphate + 5-O-(1-Carboxyvinyl)-3-phosphoshikimate (R03460, EC 2.5.1.19). Catalysed by 3-phosphoshikimate 1-carboxyvinyltransferase: aroA (CA12_19860).
7) 5-O-(1-Carboxyvinyl)-3-phosphoshikimate <=> Chorismate. 5-O-(1-Carboxyvinyl)-3-phosphoshikimate <=> Chorismate + Orthophosphate (R01714, EC 4.2.3.5). Catalysed by chorismate synthase: aroC (CA12_31270).

## Reaction sequence 50 (genes listed for only part of it)
1) UDP <=> dUDP. Reaction R02018 (nrdA, nrdB), as in step 7 of reaction sequence 9.
2) dUDP <=> dUTP. Reaction R02331 (ndk), as in step 8 of reaction sequence 9.
3) dUTP <=> dUMP. Reaction R02100. No gene is listed for this step.
4) dUMP <=> dTMP. 5,10-Methylenetetrahydrofolate + dUMP + NADPH + H+ <=> Tetrahydrofolate + dTMP + NADP+ (R06613, EC 2.1.1.148). Catalysed by thymidylate synthase (FAD): thyX (CA12_03780).
5) dTMP <=> dTDP. ATP + dTMP <=> ADP + dTDP (R02094, EC 2.7.4.9). Catalysed by dTMP kinase: tmk (CA12_40190).
6) dTDP <=> dTTP. ATP + dTDP <=> ADP + dTTP (R02093, EC 2.7.4.6). Catalysed by nucleoside-diphosphate kinase: ndk.

## Reaction sequence 51 (genes listed for only part of it)
1) AMP <=> IMP. Reaction R00181. No gene is listed for this step.
2) IMP <=> Inosine. IMP + H2O <=> Inosine + Orthophosphate (R01126, EC 3.1.3.5). Catalysed by 5'/3'-nucleotidase: surE_1 (CA12_22110), surE_2 (CA12_24560).
3) From the substrate of step 1: AMP <=> Adenosine. AMP + H2O <=> Adenosine + Orthophosphate (R00183, EC 3.1.3.5). Catalysed by 5'/3'-nucleotidase: surE_1, surE_2.
4) Adenosine <=> Inosine. Reaction R01560. No gene is listed for this step.
5) Inosine <=> Hypoxanthine. Inosine + Orthophosphate <=> Hypoxanthine + alpha-D-Ribose 1-phosphate (R01863, EC 2.4.2.1). Catalysed by purine-nucleoside phosphorylase: punA (CA12_36860).
6) Hypoxanthine <=> Xanthine. Hypoxanthine + NAD+ + H2O <=> Xanthine + NADH + H+ (R01768, EC 1.17.1.4). Catalysed by xanthine dehydrogenase molybdenum-binding subunit: pucA (CA12_35600); xanthine dehydrogenase YagR molybdenum-binding subunit: xdhA (CA12_35580); xanthine dehydrogenase YagS FAD-binding subunit: hcrB (CA12_35570); xanthine dehydrogenase YagT iron-sulfur-binding subunit: coxS (CA12_35560).
7) Xanthine <=> Urate. Xanthine + NAD+ + H2O <=> Urate + NADH + H+ (R02103, EC 1.17.1.4). Catalysed by xanthine dehydrogenase molybdenum-binding subunit: pucA; xanthine dehydrogenase YagR molybdenum-binding subunit: xdhA; xanthine dehydrogenase YagS FAD-binding subunit: hcrB; xanthine dehydrogenase YagT iron-sulfur-binding subunit: coxS.

## Reaction sequence 52 (genes listed for only part of it)
1) Chorismate <=> 3-[(1-Carboxyvinyl)oxy]benzoate. Chorismate <=> 3-[(1-Carboxyvinyl)oxy]benzoate + H2O (R10666, EC 4.2.1.151). Catalysed by chorismate dehydratase: mqnA (CA12_36070).
2) 3-[(1-Carboxyvinyl)oxy]benzoate <=> 6-Amino-6-deoxyfutalosine. S-Adenosyl-L-methionine + 3-[(1-Carboxyvinyl)oxy]benzoate + H2O <=> 6-Amino-6-deoxyfutalosine + L-Methionine + HCO3- (R10667, EC 2.5.1.120). Catalysed by aminodeoxyfutalosine synthase: mqnE_1 (CA12_10080).
3) 6-Amino-6-deoxyfutalosine <=> Futalosine. 6-Amino-6-deoxyfutalosine + H2O <=> Futalosine + Ammonia (R10695, EC 3.5.4.40). Catalysed by aminodeoxyfutalosine deaminase: CA12_36110.
4) Futalosine <=> Dehypoxanthine futalosine. Reaction R08587. No gene is listed for this step.
5) Dehypoxanthine futalosine <=> Cyclic dehypoxanthine futalosine. Dehypoxanthine futalosine + S-Adenosyl-L-methionine <=> Cyclic dehypoxanthine futalosine + 5'-Deoxyadenosine + L-Methionine (R08588, EC 1.21.98.1). Catalysed by cyclic dehypoxanthinyl futalosine synthase: mqnE_2 (CA12_36080).
6) Cyclic dehypoxanthine futalosine <=> 1,4-Dihydroxy-6-naphthoate. Cyclic dehypoxanthine futalosine <=> 1,4-Dihydroxy-6-naphthoate + Glycerone (R08589, EC 4.1.99.29). Catalysed by 5,8-dihydroxy-2-naphthoate synthase: mqnD (CA12_08390).

## Reaction sequence 53 (genes listed for only part of it)
1) Sulfur-carrier protein <=> Adenylyl-[sulfur-carrier protein]. Reaction R07459. No gene is listed for this step.
2) Adenylyl-[sulfur-carrier protein] <=> Thiocarboxy-[sulfur-carrier protein]. Reaction R07461. No gene is listed for this step.
3) New starting compound: Glycine <=> Iminoglycine. Glycine + Oxygen <=> Iminoglycine + Hydrogen peroxide (R07463, EC 1.4.3.19). Catalysed by glycine oxidase: hcnC (CA12_40120).
4) 1-Deoxy-D-xylulose 5-phosphate + Iminoglycine + Thiocarboxy-[sulfur-carrier protein] <=> 2-[(2R,5Z)-2-Carboxy-4-methylthiazol-5(2H)-ylidene]ethyl phosphate. 1-Deoxy-D-xylulose 5-phosphate + Iminoglycine + Thiocarboxy-[sulfur-carrier protein] <=> 2-[(2R,5Z)-2-Carboxy-4-methylthiazol-5(2H)-ylidene]ethyl phosphate + Sulfur-carrier protein + 2 H2O (R10247, EC 2.8.1.10). Catalysed by thiazole synthase: thiG (CA12_03860).
5) 2-[(2R,5Z)-2-Carboxy-4-methylthiazol-5(2H)-ylidene]ethyl phosphate <=> 2-(2-Carboxy-4-methylthiazol-5-yl)ethyl phosphate. Reaction R09977. No gene is listed for this step.
6) New starting compound: Aminoimidazole ribotide <=> 4-Amino-2-methyl-5-(phosphooxymethyl)pyrimidine. Aminoimidazole ribotide + S-Adenosyl-L-methionine <=> 4-Amino-2-methyl-5-(phosphooxymethyl)pyrimidine + 5'-Deoxyadenosine + L-Methionine + Formate + CO (R03472, EC 4.1.99.17). Catalysed by phosphomethylpyrimidine synthase: thiC (CA12_00390).
7) 4-Amino-2-methyl-5-(phosphooxymethyl)pyrimidine <=> 4-Amino-5-hydroxymethyl-2-methylpyrimidine diphosphate. Reaction R04509. No gene is listed for this step.
8) 4-Amino-5-hydroxymethyl-2-methylpyrimidine diphosphate + 2-(2-Carboxy-4-methylthiazol-5-yl)ethyl phosphate <=> Thiamin monophosphate. 4-Amino-5-hydroxymethyl-2-methylpyrimidine diphosphate + 2-(2-Carboxy-4-methylthiazol-5-yl)ethyl phosphate <=> Thiamin monophosphate + Diphosphate + CO2 (R10712, EC 2.5.1.3). Catalysed by thiamine-phosphate pyrophosphorylase: thiE (CA12_39040).
9) Thiamin monophosphate <=> Thiamin diphosphate. ATP + Thiamin monophosphate <=> ADP + Thiamin diphosphate (R00617, EC 2.7.4.16). Catalysed by thiamine-monophosphate kinase: thiL (CA12_35130).

## Reaction sequence 54 (genes listed for only part of it)
1) D-Fructose 6-phosphate <=> D-Glucosamine 6-phosphate. L-Glutamine + D-Fructose 6-phosphate <=> L-Glutamate + D-Glucosamine 6-phosphate (R00768, EC 2.6.1.16). Catalysed by glutamine---fructose-6-phosphate transaminase (isomerizing): glmS (CA12_29710).
2) D-Glucosamine 6-phosphate <=> alpha-D-Glucosamine 1-phosphate. Reaction R02060. No gene is listed for this step.
3) alpha-D-Glucosamine 1-phosphate <=> N-Acetyl-alpha-D-glucosamine 1-phosphate. Reaction R05332. No gene is listed for this step.
4) N-Acetyl-alpha-D-glucosamine 1-phosphate <=> UDP-N-acetyl-alpha-D-glucosamine. UTP + N-Acetyl-alpha-D-glucosamine 1-phosphate <=> Diphosphate + UDP-N-acetyl-alpha-D-glucosamine (R00416, EC 2.7.7.23). Catalysed by UDP-N-acetylglucosamine/UDP-N-acetylgalactosamine diphosphorylase: CA12_25760; UDP-N-acetylglucosamine pyrophosphorylase: glmU (CA12_23600).
5) UDP-N-acetyl-alpha-D-glucosamine <=> UDP-N-acetyl-3-(1-carboxyvinyl)-D-glucosamine. Phosphoenolpyruvate + UDP-N-acetyl-alpha-D-glucosamine <=> UDP-N-acetyl-3-(1-carboxyvinyl)-D-glucosamine + Orthophosphate (R00660, EC 2.5.1.7). Catalysed by UDP-N-acetylglucosamine 1-carboxyvinyltransferase: murA (CA12_31700).
6) UDP-N-acetyl-3-(1-carboxyvinyl)-D-glucosamine <=> UDP-N-acetylmuramate. UDP-N-acetylmuramate + NAD+ <=> UDP-N-acetyl-3-(1-carboxyvinyl)-D-glucosamine + NADH + H+ (R03191, EC 1.3.1.98). Catalysed by UDP-N-acetylmuramate dehydrogenase: murB (CA12_24750). Alternatively: UDP-N-acetylmuramate + NADP+ <=> UDP-N-acetyl-3-(1-carboxyvinyl)-D-glucosamine + NADPH + H+ (R03192, EC 1.3.1.98). Catalysed by UDP-N-acetylmuramate dehydrogenase: murB.

## Reaction sequence 55 (genes listed for only part of it)
1) Oxaloacetate + Propanoyl-CoA <=> 2-Methylcitrate. 2-Methylcitrate + CoA <=> Propanoyl-CoA + Oxaloacetate + H2O (R00931, EC 2.3.3.5). Catalysed by 2-methylcitrate synthase: citZ.
2) 2-Methylcitrate <=> 2-Methyl-trans-aconitate. Reaction R11263. No gene is listed for this step.
3) 2-Methyl-trans-aconitate <=> (Z)-But-2-ene-1,2,3-tricarboxylate. Reaction R11264. No gene is listed for this step.

This pathway is Metabolic pathways - Alienimonas californiensis.
KEGG pathway acaf01100
